1118057.3 (emmamglass/ProbioticsAndWomensHealth): genome-scale metabolic model of Peptoniphilus grossensis ph5
File 1118057.3.sbml in the GitHub repository emmamglass/ProbioticsAndWomensHealth.

The model has 789 reactions, 867 metabolites and 556 genes. Metabolites by compartment: cytosol 818, extracellular 49.
The model file names no subsystems; reactions are grouped by the subsystem or pathway that their identifiers have in BiGG, VMH, KEGG or MetaCyc, so a group may be only a fragment of its pathway.

Subsystems (reactions, genes):
- Purine metabolism: 73, 65
- Reactions with no subsystem: 68, 95
- Pyrimidine metabolism: 62, 53
- Exchange and demand reactions: 50, 0
- Transport: 45, 0
- Arginine and proline metabolism: 19, 22
- Porphyrin and chlorophyll metabolism: 18, 21
- Cysteine and methionine metabolism: 17, 23
- Glycine, serine and threonine metabolism: 17, 21
- Nicotinate and nicotinamide metabolism: 16, 18
- One carbon pool by folate: 15, 11
- Fatty acid biosynthesis: 15, 4
- Glycolysis / Gluconeogenesis: 14, 19
- Alanine, aspartate and glutamate metabolism: 13, 21
- Folate biosynthesis: 13, 11
- Pentose phosphate pathway: 12, 11
- Glycerophospholipid metabolism: 11, 11
- Phenylalanine, tyrosine and tryptophan biosynthesis: 11, 10
- Terpenoid backbone biosynthesis: 11, 11
- Phenylalanine metabolism: 11, 25
- Propanoate metabolism: 9, 12
- Riboflavin metabolism: 9, 8
- Pantothenate and CoA biosynthesis: 9, 7
- Glyoxylate and dicarboxylate metabolism: 8, 13
- Amino sugar and nucleotide sugar metabolism: 8, 7
- Tryptophan metabolism: 8, 12
- Methane metabolism: 8, 7
- Pyruvate metabolism: 8, 12
- Drug metabolism - other enzymes: 8, 12
- Glutathione metabolism: 7, 7
- Thiamine metabolism: 7, 7
- Fatty acid elongation: 7, 2
- Ubiquinone and other terpenoid-quinone biosynthesis: 7, 7
- Valine, leucine and isoleucine degradation: 7, 4
- Selenocompound metabolism: 6, 14
- Butanoate metabolism: 6, 6
- Peptidoglycan biosynthesis: 6, 10
- Chloroalkane and chloroalkene degradation: 6, 4
- Histidine metabolism: 6, 9
- Pentose and glucuronate interconversions: 5, 6
- Citrate cycle (TCA cycle): 5, 6
- Fatty Acid Degradation: 5, 8
- Glycerolipid metabolism: 5, 10
- Benzoate degradation: 5, 6
- Chlorocyclohexane and chlorobenzene degradation: 5, 3
- Lysine biosynthesis: 4, 9
- D-Glutamine and D-glutamate metabolism: 4, 7
- Nitrogen metabolism: 4, 9
- Fructose and mannose metabolism: 4, 4
- beta-Alanine metabolism: 4, 5
- Limonene and pinene degradation: 4, 5
- Galactose metabolism: 4, 1
- Taurine and hypotaurine metabolism: 3, 7
- Styrene degradation: 3, 8
- Aminobenzoate degradation: 3, 7
- Cyanoamino acid metabolism: 3, 4
- Nitrotoluene degradation: 3, 1
- Starch and sucrose metabolism: 3, 4
- Biotin metabolism: 3, 4
- Vitamin B6 metabolism: 3, 2
- Arachidonic acid metabolism: 2, 1
- Toluene degradation: 2, 2
- Inositol phosphate metabolism: 2, 1
- Carbon fixation in photosynthetic organisms: 2, 2
- Lysine degradation: 2, 1
- D-Alanine metabolism: 2, 2
- Butirosin and neomycin biosynthesis: 2, 3
- Sulfur metabolism: 2, 3
- Lipopolysaccharide biosynthesis: 2, 2
- Aminoacyl-tRNA biosynthesis: 2, 3
- Lipoic acid metabolism: 2, 1
- Tyrosine metabolism: 2, 1
- pyoverdine I biosynthesis: 2, 0
- Ether lipid metabolism: 1, 1
- Xylene degradation: 1, 1
- Fluorobenzoate degradation: 1, 2
- Streptomycin biosynthesis: 1, 1
- Ascorbate and aldarate metabolism: 1, 2
- glycerol degradation V: 1, 1
- beta-alanine biosynthesis II: 1, 1
- Biosynthesis of ansamycins: 1, 1
- Caprolactam degradation: 1, 2
- molybdenum cofactor biosynthesis: 1, 3
- Phenylpropanoid biosynthesis: 1, 1
- fatty acid beta-oxidation II (peroxisome): 1, 3
- Biosynthesis of unsaturated fatty acids: 1, 2
- citrate lyase activation: 1, 3
- enterobacterial common antigen biosynthesis: 1, 1
- S-methyl-5'-thioadenosine degradation III: 1, 1
- acetyl-CoA fermentation to butanoate II: 1, 1
- Sphingolipid metabolism: 1, 1
- Steroid hormone biosynthesis: 1, 1
- Geraniol degradation: 1, 1
- unsaturated, even numbered fatty acid beta-oxidation: 1, 1
- superpathway of seleno-compound metabolism: 1, 2
- Valine, leucine and isoleucine biosynthesis: 1, 0
- nitrogen fixation II (flavodoxin): 1, 0
- iron reduction and absorption: 1, 0
- superpathway of phospholipid biosynthesis I (bacteria): 1, 0
- nitrite-dependent anaerobic methane oxidation: 1, 0
- Tropane, piperidine and pyridine alkaloid biosynthesis: 1, 0
- L-methionine biosynthesis IV (archaea): 1, 0
- nitrogen fixation I (ferredoxin): 1, 0

Biomass reaction Biomass Reaction: 0.4 Protein biosynthesis + 0.15 RNA transcription + 0.05 DNA replication + 0.05 Lipid + 0.2 Cofactor Pool + 20 H2O + 20 ATP => Biomass + 20 ADP + 20 Phosphate